EMBL GEMs Lactobacillus pobuzihii E100301 KCTC 13174: Sterol Biosynthesis
Organism: Lactobacillus pobuzihii E100301 KCTC 13174
6 reactions and 2 genes.
The model file names no subsystems; reactions are grouped by the subsystem or pathway that their identifiers have in BiGG, VMH, KEGG or MetaCyc, so a group may be only a fragment of its pathway.

1. Mevalonate kinase  atp (MEVK1), EC 2.7.1.36
   ATP + R Mevalonate → ADP + H+ + R 5 Phosphomevalonate  (cytosol)
   Genes: WP_017868211.1

2. Phosphomevalonate kinase (PMEVK), EC 2.7.4.2
   ATP + R 5 Phosphomevalonate → ADP + R 5 Diphosphomevalonate  (cytosol)

3. Diphosphomevalonate decarboxylase (DPMVD), EC 4.1.1.33
   ATP + R 5 Diphosphomevalonate → ADP + CO2 + Isopentenyl diphosphate + Phosphate  (cytosol)
   Genes: WP_017868212.1

4. Mevalonate kinase  ctp (MEVK2), EC 2.7.1.36
   CTP + R Mevalonate → CDP + H+ + R 5 Phosphomevalonate  (cytosol)
   Genes: WP_017868211.1

5. Mevalonate kinase  gtp (MEVK3), EC 2.7.1.36
   GTP + R Mevalonate → GDP + H+ + R 5 Phosphomevalonate  (cytosol)
   Genes: WP_017868211.1

6. Mevalonate kinase  utp (MEVK4), EC 2.7.1.36
   UTP + R Mevalonate → H+ + UDP + R 5 Phosphomevalonate  (cytosol)
   Genes: WP_017868211.1